AGORA2 Cellulomonas massiliensis JC225, a genome-scale metabolic model of Cellulomonas massiliensis JC225: subsystems with one or two reactions

Carbon fixation pathways in prokaryotes
- 3-hydroxypropanoyl-CoA(4-) <=> H2O + acryloyl-CoA(4-) in the cytosol. 3-Hydroxypropionyl-CoA hydro-lyase, encoded by HGCM_RS11600.

Aminobenzoate degradation
- 4-nitrophenyl phosphate(2-) + H2O => H+ + phosphate + 4-Hydroxynitrobenzene, p-Nitrophenol in the cytosol. 4-Nitrophenyl phosphate phosphohydrolase (EC 3.1.3.1, 3.1.3.2, 3.1.3.41), encoded by HGCM_RS17275 or HGCM_RS15420.

Biotin metabolism
- Holocarboxylase (biotin covalent bound to Lys residue of apoC) + ATP + Bicarbonate => ADP + Carboxybiotin-carboxyl-carrier protein + H+ + phosphate in the cytosol. biotin-carboxyl-carrier-protein:carbon-dioxide ligase (ADP-forming), no gene assigned.

Nucleotide sugar metabolism
- dTTP + D-Glucose 1-phosphate + H+ => dTDP-glucose(2-) + Diphosphate in the cytosol. Glucose-1-Phosphate Thymidylyltransferase (EC 2.7.7.24), encoded by HGCM_RS09715.
- dTDP-glucose(2-) => dTDP-4-dehydro-6-deoxy-alpha-D-glucose(2-) + H2O in the cytosol. DTDPglucose 4, 6-Dehydratase (EC 4.2.1.46), encoded by HGCM_RS09680.

tRNA Charging
- L-Glutamyl-tRNA(Glu) + H+ + NADPH => L-Glutamate 1-semialdehyde + NADP+ + tRNA (Glu) in the cytosol. glutamyl-tRNA reductase (EC 1.2.1.70), encoded by HGCM_RS03660.
- ATP + L-glutamate + tRNA (Glu) => AMP + L-Glutamyl-tRNA(Glu) + Diphosphate in the cytosol. Glutamyl-tRNA synthetase (EC 6.1.1.17), encoded by HGCM_RS15725.

Tetrahydrobiopterin metabolism
- GTP + H2O => 7,8-dihydroneopterin 3-triphosphate(4-) + Formate + H+ in the cytosol. GTP Cyclohydrolase I (EC 3.5.4.16), encoded by HGCM_RS06000.

Ascorbate and aldarate metabolism
- L-ascorbate + H+ <=> L-xylo-Hexulonolactone in the cytosol. L-gulono-1,4-lactone oxidase (EC 1.1.3.8), encoded by HGCM_RS06210.
- L-gulono-1,4-lactone + O2 => Hydrogen peroxide + L-xylo-Hexulonolactone in the cytosol. L-gulono-1,4-lactone oxidase (EC 1.1.3.8), encoded by HGCM_RS06210.

Miscellaneous
- CO2 + H2O <=> H+ + Bicarbonate in the cytosol. Carboxylic Acid Dissociation (EC 4.2.1.1), encoded by HGCM_RS00805.

Squalene and cholesterol synthesis
- Isopentenyl diphosphate <=> Dimethylallyl diphosphate in the cytosol. Isopentenyl-Diphosphate D-Isomerase (EC 5.3.3.2), encoded by HGCM_RS13020.

Benzoate degradation
- 5-Oxo-4,5-dihydrofuran-2-acetate + H2O => 3-Oxoadipate + H+ in the cytosol. 3-oxoadipate enol-lactone hydrolase (EC 3.1.1.24), encoded by HGCM_RS00050.

Oxidative phosphorylation
- H2O + Diphosphate => H+ + 2 phosphate in the cytosol. Inorganic Diphosphatase (EC 3.6.1.1), encoded by HGCM_RS05970.

Lipoate metabolism
- ATP + Lipoate <=> lipoyl-AMP(1-) + Diphosphate in the cytosol. RE1944 (EC 2.3.1.65), encoded by HGCM_RS15845.